One subsystem of Skeletal Muscle ['T1(81439)'] (ACabbia/tissueModels-distance), a genome-scale metabolic model of an organism or community that the file does not name: 9 reactions and 13 genes.
The model file names no subsystems; reactions are grouped by the subsystem or pathway that their identifiers have in BiGG, VMH, KEGG or MetaCyc, so a group may be only a fragment of its pathway.

1. arginase, EC 3.5.3.1
   L-argininium(1+) + water -> ornithine + Urea  (cytoplasm)
   Genes: HGNC:663 or HGNC:664

2. glycine amidinotransferase (c), EC 2.1.4.1
   L-argininium(1+) + glycine <-> guanidinoacetic acid + ornithine  (cytoplasm)
   Genes: HGNC:4175

3. guanidinoacetate N-methyltransferase (c), EC 2.1.1.2
   S-adenosyl-L-methionine + guanidinoacetic acid <-> S-adenosyl-L-homocysteine + creatine + proton  (cytoplasm)
   Genes: HGNC:4136

4. ATP Creatine kinase (c), EC 2.7.3.2
   ATP(4-) + creatine <-> ADP(3-) + proton + N-phosphocreatinate(2-)  (cytoplasm)
   Genes: (HGNC:1991 and HGNC:1994) or HGNC:1991 or HGNC:1994

5. Urea transport via diffusion
   Urea [cytoplasm] <-> Urea [mitochondrion]
   Genes: HGNC:643

6. arginase (m), EC 3.5.3.1
   L-argininium(1+) + water -> ornithine + Urea  (mitochondrion)
   Genes: HGNC:664

7. ornithine transaminase reversible (m), EC 2.6.1.13
   2-oxoglutarate(2-) + ornithine <-> L-glutamic 5-semialdehyde + L-glutamate(1-)  (mitochondrion)
   Genes: HGNC:8091

8. ATP Creatine kinase, EC 2.7.3.2
   ATP(4-) + creatine <-> ADP(3-) + proton + N-phosphocreatinate(2-)  (mitochondrion)
   Genes: HGNC:1995 or HGNC:1996 or HGNC:31736

9. spermine synthase, EC 2.5.1.16, 2.5.1.22
   S-adenosylmethioninaminium + spermidine(3+) -> 5'-S-methyl-5'-thioadenosine + proton + spermine(4+)  (cytoplasm)
   Genes: HGNC:11123 or HGNC:11296

Subsystem: Urea cycle/amino group metabolism